One subsystem of YL58 (AGStecher/OMM12-Resource), a genome-scale metabolic model of Blautia producta: 7 reactions and 7 genes.

1. meso-2,6-diaminoheptanedioate carboxy-lyase (L-lysine-forming), EC 4.1.1.20
   H+ + meso-2,6-Diaminopimelate -> CO2 + L-Lysine  (cytosol)
   Genes: QQQ92387_1

2. ATP:L-aspartate 4-phosphotransferase, EC 2.7.2.4
   ATP + L-Aspartate <-> ADP + 4-Phospho-L-aspartate  (cytosol)
   Genes: QQQ94022_1

3. L-Aspartate-4-semialdehyde:NADP+ oxidoreductase (phosphorylating), EC 1.2.1.11
   Phosphate + NADP + L-Aspartate4-semialdehyde <-> H+ + NADPH + 4-Phospho-L-aspartate  (cytosol)
   Genes: QQQ92628_1

4. L-Aspartate-4-semialdehyde hydro-lyase (adding pyruvate and cyclizing), EC 4.3.3.7, 4.2.1.52
   Pyruvate + L-Aspartate4-semialdehyde -> H2O + H+ + (2S,4S)-4-Hydroxy-2,3,4,5-tetrahydrodipicolinate  (cytosol)
   Genes: QQQ91661_1 or QQQ93212_1

5. 2,3,4,5-Tetrahydrodipicolinate:NAD+ oxidoreductase, EC 1.17.1.8, 1.3.1.26
   H+ + NADH + (2S,4S)-4-Hydroxy-2,3,4,5-tetrahydrodipicolinate -> H2O + NAD + tetrahydrodipicolinate  (cytosol)
   Genes: QQQ91662_1

6. 2,3,4,5-Tetrahydrodipicolinate:NADP+ oxidoreductase, EC 1.17.1.8, 1.3.1.26
   H+ + NADPH + (2S,4S)-4-Hydroxy-2,3,4,5-tetrahydrodipicolinate -> H2O + NADP + tetrahydrodipicolinate  (cytosol)
   Genes: QQQ91662_1

7. meso-2,6-diaminoheptanedioate:NADP+ oxidoreductase (deaminating), EC 1.4.1.16
   H2O + NADP + meso-2,6-Diaminopimelate <-> H+ + NH3 + NADPH + L-2-Amino-6-oxopimelate  (cytosol)
   Genes: QQQ94201_1

Subsystem: L-lysine biosynthesis III